Reactions with no subsystem in Finegoldia magna
Subsystem of 1260.177 (emmamglass/Bacterial_Pathogens_GENRE_Database), a genome-scale metabolic model of Finegoldia magna. It holds 131 reactions and 104 genes.
The model names genes by KEGG entries, such as ppsc:EHS13_20670. These are probably homologs, not this organism's own genes.

1. Pled (rxn26310_c), EC 2.7.7.65
   2 GTP <=> cdiGMP + 2 PPi + 2 H+  (cytosol)
   Genes: ppsc:EHS13_20670 or rbs:RHODOSMS8_01342 or ddf:DEFDS_0225 or gtl:EP073_00665 or caby:Cabys_1654 or mbak:MSBR3_0584 or emt:CPZ25_011810 or top:TOPB45_0471

2. N-Acetylmuramoyl-Ala amidohydrolase (rxn02875_c), EC 3.5.1.28
   N-Acetylmuramoyl-Ala + H2O <=> N-Acetyl-D-muramoate + L-Alanine  (cytosol)
   Genes: cth:Cthe_0605 or panc:E2636_12540 or ssa:SSA_0257 or ctyk:CTK_C04620 or ctet:BN906_02294 or cohn:KCTCHS21_26610 or cpro:CPRO_03360 or bsu:BSU35620 or roc:HF520_02550 or dhd:Dhaf_4160 or bon:A361_24900 or ctyk:CTK_C04630 or cbol:CGC65_22710 or bcy:Bcer98_3449 or bso:BSNT_10197 or bacq:DOE78_17775 or bpu:BPUM_3214

3. Protein Synthesis C (rxn31601_c)
   1.527 L-Glutamate + 0.044 Glycine + 1.153 L-Alanine + 5.7e-05 L-Lysine + 0.414 L-Aspartate + 0.096 L-Arginine + 0.612 L-Serine + 0.123 L-Methionine + 0.004 L-Tryptophan + 0.313 L-Phenylalanine + 0.244 L-Tyrosine + 1.509 L-Leucine + 0.091 L-Histidine + 0.762 L-Proline + 0.249 L-Valine + 0.175 L-Threonine + 0.464 L-Isoleucine + 0.031 L-Cystine <=> Protein  (cytosol)

4. Protein synthesis (B. subtilis) (rxn05296_c)
   0.4928 L-Glutamate + 0.7723 Glycine + 0.5051 L-Alanine + 0.6114 L-Lysine + 0.2801 L-Aspartate + 0.3653 L-Arginine + 0.4928 L-Glutamine + 0.4091 L-Serine + 0.2145 L-Methionine + 0.1028 L-Tryptophan + 0.3329 L-Phenylalanine + 0.2097 L-Tyrosine + 0.1073 L-Cysteine + 0.6555 L-Leucine + 0.1546 L-Histidine + 0.3041 L-Proline + 0.2801 L-Asparagine + 0.5807 L-Valine + 0.3526 L-Threonine + 0.5107 L-Isoleucine <=> Protein  (cytosol)

5. rxn05787 (rxn05787_c)
   Protein <=> L-Glutamyl-tRNA-Glu  (cytosol)

6. L Glutamate Trna Glu Ligase Amp Forming (rxn31475_c)
   33 ATP + 26 L-Glutamate + 12 tRNA-Glu <=> 22 PPi + 43 AMP + 39 H+ + 6 L-Glutamyl-tRNA-Glu  (cytosol)

7. Ubiquitin Thiolesterase Otubain-Like Protein (rxn06646_c), EC 3.4.-.-
   N6,N6,N6-Trimethyl-L-lysine + Protein <=> Protein N6,N6,N6-trimethyl-L-lysine + H2O  (cytosol)

8. Protein biosynthesis (protein_rxn)
   0.5 L-Alanine + 0.25 L-Arginine + 0.5 L-Asparagine + 0.5 L-Aspartate + 0.05 L-Cysteine + 0.25 L-Glutamine + 0.5 L-Glutamate + 0.5 Glycine + 0.05 L-Histidine + 0.5 L-Isoleucine + 0.5 L-Leucine + 0.5 L-Lysine + 0.25 L-Methionine + 0.5 L-Phenylalanine + 0.25 L-Proline + 0.5 L-Serine + 0.5 L-Threonine + 0.05 L-Tryptophan + 0.25 L-Tyrosine + 0.5 L-Valine + H2O + 20 ATP => Protein biosynthesis + 20 ADP + 20 Phosphate  (cytosol)

9. Biomass Reaction (biomass_GmPos)
   0.4 Protein biosynthesis + 0.15 RNA transcription + 0.05 DNA replication + 0.05 Lipid + 0.2 Cell Wall polymer + 0.2 Cofactor Pool + 20 H2O + 20 ATP => Biomass + 20 ADP + 20 Phosphate  (cytosol)

10. NADH:(quinone-acceptor) oxidoreductase (rxn06429_c), EC 1.6.5.2
   Vitamin K + NADH + H+ <=> Reduced Vitamin K + NAD  (cytosol)
   Genes: dat:HRM2_16600 or gbm:Gbem_3607

11. (Deoxyribonucleotide)n:5'-phospho-(deoxyribonucleotide)m ligase (AMP-forming, NMN-forming) (rxn15043_c), EC 6.5.1.2
   DNA 5'-phosphate + NAD <=> DNA + AMP + Nicotinamide ribonucleotide  (cytosol)
   Genes: eex:EZJ17_02505 or mmy:MSC_0764 or rmc:RMONA_03735 or fma:FMG_0569 or rum:CK1_05510

12. (Deoxyribonucleotide)n:5'-phospho-(deoxyribonucleotide)m ligase (AMP-forming) (rxn15042_c), EC 6.5.1.1
   DNA 5'-phosphate + ATP <=> PPi + AMP + DNA  (cytosol)
   Genes: ppsy:AOC04_12150

13. B-Galactosidase (rxn29965_c), EC 3.2.1.108, 3.2.1.23
   D-Glucose + Galactose => LACT + H2O  (cytosol)
   Genes: sgw:D7D53_05520

14. ATP:adenylylsulfate 3'-phosphotransferase (rxn03372_c), EC 2.7.1.25
   Adenylylselenate + ATP <=> 3'-Phosphoadenylylselenate + ADP + H+  (cytosol)
   Genes: nmv:NITMOv2_0338 or mup:A0256_17790 or pmob:HG718_01310 or brk:CWS35_01960 or hhl:Halha_2370 or gak:X907_0578 or ksc:CD178_02331

15. 3'(2'),5'-BISPHOSPHATE-NUCLEOTIDASE-RXN (rxn32810_c), EC 3.1.3.7
   Adenosine 3-5-bisphosphate + H2O => Phosphate + AMP  (cytosol)
   Genes: fma:FMG_0765 or fma:FMG_0751 or cpat:CLPA_c20350 or kst:KSMBR1_2007 or pri:PRIO_2916 or dal:Dalk_2742

16. diphosphate:D-fructose-6-phosphate 1-phosphotransferase (rxn31651_c), EC 2.7.1.90
   PPi + D-fructose-6-phosphate => ADP + Phosphate + D-fructose-1,6-bisphosphate  (cytosol)
   Genes: fma:FMG_0486

17. Udp Glucose Nad 6 Oxidoreductase (rxn31394_c)
   H2O + NAD + UDP-glucose => UDPglucuronate + NADH + 4 H+  (cytosol)
   Genes: stb:SGPB_0823

18. 2'-Deoxyribonucleoside Triphosphate:Oxydized-Thioredoxin 2'-Oxidoreductase (rxn06648_c), EC 1.17.4.2
   2'-Deoxyribonucleoside triphosphate + H2O + trdox <=> Ribonucleoside triphosphate + trdrd  (cytosol)
   Genes: cace:CACET_c36640

19. Udp-Glucose:1,2-Diacyl-3-O-(Alpha-D-Glucopyranosyl)-Sn-Glycerol (1->2) Glucosyltransferase (rxn06869_c), EC 2.4.1.208
   1,2-Diacyl-3-O-(alpha-D-glucopyranosyl)-sn-glycerol + UDP-glucose <=> Glcalpha1->2Glcalpha1->3acyl2Gro + UDP  (cytosol)
   Genes: fma:FMG_0874

20. Purine-Nucleoside:Phosphate Ribosyltransferase (rxn01684_c), EC 2.4.2.1
   Purine + Ribose 1-phosphate => Nebularine + Phosphate  (cytosol)
   Genes: apv:Apar_0977 or fma:FMG_0404

21. (5-L-Glutamyl)-Peptide:Se-Methylselenocysteine 5-Glutamyltransferase (rxn06817_c), EC 2.3.2.2
   Se-Methylselenocysteine + (5-L-Glutamyl)-peptide <=> 5-L-Glutamyl-Se-methylselenocysteine + Peptide  (cytosol)
   Genes: hpaz:K756_11830

22. gamma-glutamyltranspeptidase family protein (rxn31675_c), EC 2.3.2.2
   Leukotriene C4 + H2O <=> LTD4 + 2-Aminoglutaric acid  (cytosol)
   Genes: hpaz:K756_11830

23. Gamma Glutamyl Beta Aminopropiononitrile Amidohydrolase (rxn31443_c)
   2-Aminoglutaric acid + H+ + L-3-Cyanoalanine => gamma-Glutamyl-3-aminopropiononitrile + H2O + CO2  (cytosol)
   Genes: hpaz:K756_11830

24. [enzyme]-S-sulfanylcysteine:tRNA-uridine sulfurtransferase(ATP-hydrolysing) (rxn14132_c), EC 2.8.1.4
   tRNA uridine + C15812 + ATP <=> C15811 + tRNA containing s2U + PPi + AMP  (cytosol)
   Genes: fma:FMG_1586

25. tRNA uridine 5-carboxymethylaminomethyl modification (rxn14208_c)
   tRNA containing s2U + Glycine + 5-Formyltetrahydrofolate + AH2 <=> tRNA containing cnm5s2U + H2O + Tetrahydrofolate + A  (cytosol)
   Genes: tma:TM0267 or fma:FMG_1623 or fma:FMG_1624 or ocy:OSSY52_14560 or mbah:HYN46_16595 or mcp:MCAP_0819 or cli:Clim_2373 or ctyk:CTK_C30570

26. Cyclohexa 1 5 Diene 1 Carbonyl Coa Acceptor Oxidoreductase Aromatizing Atp Forming (rxn31432_c)
   2 H2O + 2 ATP + Benzoyl-CoA + AH2 <=> 2 Phosphate + Cyclohexa-1,5-dienecarbonyl-CoA + A  (cytosol)
   Genes: dwd:DSCW_52390 or dgi:Desgi_1430 or gac:GACE_0796

27. Nadph:Acceptor Oxidoreductase (rxn05797_c), EC 1.6.99.1
   NADPH + H+ + A <=> NADP + AH2  (cytosol)
   Genes: fma:FMG_1365

28. Starch Synthase (rxn31314_c), EC 2.4.1.21
   ADPglucose <=> ADP + Amylose  (cytosol)
   Genes: tki:TKV_c02260 or fma:FMG_1036

29. 1,4-alpha-glucan branching enzyme / starch branching enzyme class II (SBE2-1) (rxn31229_c), EC 2.4.1.18
   2 Amylose <=> Starch  (cytosol)
   Genes: fma:FMG_1039

30. [matodextrin has been excluded, C unbalanced]beta-amylase (BMY1) / 1,4-alpha-D-glucan maltohydrolase (rxn34305_c), EC 3.2.1.2
   Starch + H2O <=> Maltose  (cytosol)
   Genes: fma:FMG_0394 or ruj:E5Z56_01315

31. Alpha-Amylase, Amy3, Putative / 1,4-Alpha-D-Glucan Glucanohydrolase, Putative (rxn31228_c), EC 3.2.1.1
   Starch <=> Dextrin  (cytosol)
   Genes: fma:FMG_0394 or ruj:E5Z56_01315

32. Atp:L-Selenomethione S-Adenosyltransferase (rxn03264_c), EC 2.5.1.6
   H2O + ATP + Selenomethionine <=> Se-Adenosylselenomethionine + Phosphate + PPi + H+  (cytosol)
   Genes: fma:FMG_1158

33. tRNA-guanine:queuine tRNA-ribosyltransferase (rxn06485_c), EC 2.4.2.29
   Base Q + tRNA guanine <=> tRNA queuine + Guanine  (cytosol)
   Genes: psf:PSE_3210 or fma:FMG_0813

34. Monocarboxylic acid amide amidohydrolase (rxn06522_c), EC 3.5.1.4
   Monocarboxylic acid amide + H2O <=> Carboxylic acid + NH3  (cytosol)
   Genes: vei:Veis_0353 or lagg:B0E33_10030

35. 2-Propyn-1-al:NAD+ oxidoreductase (rxn32956_c), EC 1.2.1.3
   2-Propyn-1-al + H2O + NAD <=> Propynoate + NADH + 2 H+  (cytosol)
   Genes: fma:FMG_1327

36. 3alpha,7alpha-Dihydroxy-5beta-cholestan-26-al:NAD+ oxidoreductase (rxn33557_c), EC 1.2.1.3
   3alpha,7alpha-Dihydroxy-5beta-cholestan-26-al + H2O + NAD <=> 3alpha,7alpha-Dihydroxy-5beta-cholestanate + NADH + 2 H+  (cytosol)
   Genes: fma:FMG_1327

37. ATP:N-acetyl-D-glucosamine 1-phosphotransferase (rxn15882_c), EC 2.7.1.162
   ATP + N-Acetyl-beta-D-glucosamine <=> 2-acetamido-2-deoxy-1-O-phosphonato-alpha-D-glucopyranose + ADP + H+  (cytosol)
   Genes: meso:BSQ44_05305 or pmz:HMPREF0659_A5818

38. (FeFe)-hydrogenase (rxn35454_c), EC 1.12.7.2, 1.12.99.-
   2 H+ + 2 Reducedferredoxin <=> 2 Oxidizedferredoxin + H2  (cytosol)
   Genes: rpt:Rpal_0137 or dalk:DSCA_39340

39. rxn41598_c, EC 1.18.6.2
   12 Reduced-ferredoxins + 40 H2O + 40 ATP + N2 <=> 12 Oxidized-ferredoxins + 40 ADP + 40 Phosphate + 2 NH3 + 26 H+ + 3 H2  (cytosol)

40. RXN-1161 (rxn28196_c), EC 1.7.7.-
   Nitrite + 6 Reduced-ferredoxins <=> H2O + NH3 + 6 Oxidized-ferredoxins  (cytosol)

41. Dolichyl-Diphosphooligosaccharide:Protein-L-Asparagine Oligopolysaccharidotransferase (rxn06620_c), EC 2.4.1.119, 2.4.99.18
   Protein asparagine + Oligosaccharide-PP-Dol <=> Glycoprotein with the oligosaccharide chain attached by N-glycosyl linkage to protein L-asparagine + Dolichyl diphosphate  (cytosol)
   Genes: nga:Ngar_c06000

42. L-serine:tRNASec ligase (AMP-forming) (rxn31730_c), EC 6.1.1.11
   tRNA(Sec) + ATP + L-Serine <=> 2 ADP + PPi + AMP + L-Seryl-tRNA(Sec)  (cytosol)
   Genes: fma:FMG_0101

43. Dihydrolipoamide Dehydrogenase (rxn38078_c), EC 1.8.1.4
   Dihydrolipoamide + NAD <=> Lipoamide + NADH + H+  (cytosol)
   Genes: fma:FMG_0466

44. Glycodeoxycholate amidohydrolase (rxn03094_c), EC 3.5.1.24
   Glycodeoxycholate + H2O <=> Deoxycholate + Glycine  (cytosol)
   Genes: cbb:CLD_2374

45. Taurodeoxycholate amidohydrolase (rxn03095_c), EC 3.5.1.24
   Taurodeoxycholate + H2O <=> Taurine + Deoxycholate  (cytosol)
   Genes: cbb:CLD_2374

46. cyanophycinase (rxn16568_c), EC 3.4.15.6
   2 [L-Asp(4-L-Arg)]n+1 + H2O <=> (2S)-2-{[(3S)-3-azaniumyl-3-carboxylatopropanoyl]amino}-5-{[azaniumyl(imino)methyl]amino}pentanoate + Cyanophycin  (cytosol)
   Genes: bsm:BSM4216_1179

47. UDP-glucose:ditrans,octacis-undecaprenyl-phosphate glucose phosphotransferase (rxn16485_c), EC 2.7.8.31
   (2Z,6Z,10Z,14Z,18Z,22Z,26Z,30Z,34E,38E)-3,7,11,15,19,23,27,31,35,39,43-undecamethyltetratetraconta-2,6,10,14,18,22,26,30,34,38,42-undecaen-1-yl phosphate + UDP-glucose <=> alpha-D-Glucopyranosyl-diphospho-ditrans,octacis-undecaprenol + UMP  (cytosol)
   Genes: hni:W911_04430

48. TECA4S (rxn10197_c)
   30 UDP-N-acetyl-D-galactosamine + H2O + 30 UDP-glucose <=> tcam + 30 UDP + 30 H+ + 30 UMP  (cytosol)

49. Minor Teichoic Acid Synthesis (N=30) (rxn05263_c)
   30 H2O + 30 UDP-glucose + 30 UDP-N-acetyl-D-galactosamine <=> tcam + 30 UDP + 60 H+ + 30 UMP  (cytosol)

50. Histidinol dehydrogenase (rxn28381_c), EC 1.1.1.23
   H2O + 2 NAD + L-Histidinol <=> 2 NADH + 3 H+ + L-Histidine  (cytosol)
   Genes: bcv:Bcav_2396

51. CTP: 2-C-Methyl-D-erythritol 4-phosphate cytidylyltransferase (rxn31708_c), EC 2.7.7.60
   PPi + 4--cytidine5-diphospho-2-C-methyl-D-erythritol => 2-C-methyl-D-erythritol4-phosphate + ADP + CTP  (cytosol)
   Genes: fma:FMG_1230

52. RNA transcription (rna_rxn)
   0.5 CTP + 0.5 UTP + 2 ATP + 0.5 GTP + H2O => RNA transcription + 2 ADP + 2 Phosphate + PPi  (cytosol)

53. L-ornithine:2-oxoglutarate aminotransferase (rxn15055_c), EC 2.6.1.13
   2-Oxoglutarate + Ornithine => H2O + L-Glutamate + H+ + 1-Pyrroline-5-carboxylate  (cytosol)

54. UNK2 (rxn10944_c)
   L-Glutamate + L-Methionine => 4-methylthio 2-oxobutyrate + L-Glutamine + 2 H+  (cytosol)

55. Aminotransferase (rxn11204_c)
   L-Tryptophan + 4-methylthio 2-oxobutyrate => L-Methionine + p-hydroxyphenylpyruvate  (cytosol)

56. Octanoyl [Acp] Sulfur Sulfurtransferase (rxn31529_c)
   2 S + S-Adenosyl-L-methionine + Octanoyl-ACP <=> Lipoyl-ACP + L-Methionine + H+ + 5'-Deoxyadenosine  (cytosol)
   Genes: fma:FMG_1290

57. Protein N6 Octanoyl Lysine Sulfur Sulfurtransferase (rxn31528_c)
   Protein N6-(octanoyl)lysine + S-Adenosyl-L-methionine + 2 S <=> L-Methionine + H+ + 5'-Deoxyadenosine + Protein N6-(lipoyl)lysine  (cytosol)
   Genes: fma:FMG_1290

58. Ornithine Ketoacid Aminotransferase (rxn38908_c), EC 2.6.1.13
   Ornithine + p-hydroxyphenylpyruvate <=> L-Tyrosine + L-Glutamate5-semialdehyde  (cytosol)

59. rxn45871_c
   L-Glutamate5-semialdehyde + ADP + Phosphate => ATP + NADPH + L-Glutamate + H+  (cytosol)

60. Aminodeoxychorismate Synthase (rxn33973_c), EC 6.3.5.8
   Glutamine + Chorismate <=> L-Glutamate + ADC  (cytosol)

61. rxn40941_c, EC 6.3.2.18
   ATP + L-Glutamate + Histamine => ADP + Phosphate + H+  (cytosol)

62. myristoyl-UDP-glucosyltransferase (monoglucosyl) (rxn10281_c)
   1,2-Diacyl-sn-glycerol ditetradecanoyl + UDP-glucose <=> Monoglucosyl-1,2 dimyristoylglycerol + UDP  (cytosol)

63. Lipid composition (lipid_rxn)
   0.005 Phosphatidylglycerol dioctadecanoyl + 0.005 Diglucosyl-1,2 dimyristoylglycerol + 0.005 Phosphatidylglycerophosphate ditetradecanoyl + 0.005 Phosphatidylglycerophosphate dihexadecanoyl + 0.005 Diglucosyl-1,2 dipalmitoylglycerol + 0.005 Monoglucosyl-1,2 dipalmitoylglycerol + 0.005 Monoglucosyl-1,2 dimyristoylglycerol => Lipid  (cytosol)

64. myristoyl-UDP-glucosyltransferase (diglucosyl) (rxn10272_c)
   UDP-glucose + Monoglucosyl-1,2 dimyristoylglycerol <=> UDP + Diglucosyl-1,2 dimyristoylglycerol  (cytosol)

65. fatty-acyl-ACP hydrolase (rxn08435_c), EC 3.1.2.14
   Tetradecenoyl-ACP + H2O <=> tetradecenoate + ACP  (cytosol)

66. acyl-ACP:1-acyl-sn-glycerol-3-phosphate 2-O-acyltransferase (rxn14402_c), EC 2.3.1.51
   Acyl-[acyl-carrier protein] + 1-Acyl-sn-glycerol 3-phosphate <=> 1,2-diacyl-sn-glycerol 3-phosphate + ACP  (cytosol)
   Genes: fma:FMG_0827

67. glycoprotein-phosphatidylinositol phosphatidohydrolase (rxn07123_c), EC 3.1.4.50
   H2O <=> 1,2-diacyl-sn-glycerol 3-phosphate  (cytosol)

68. acyl-ACP:sn-glycerol-3-phosphate 1-O-acyltransferase (rxn14401_c), EC 2.3.1.15
   Glycerol-3-phosphate + Acyl-[acyl-carrier protein] <=> 1-Acyl-sn-glycerol 3-phosphate + ACP  (cytosol)
   Genes: fma:FMG_0850 or fma:FMG_0853 or pzu:PHZ_c1660

69. rxn42534_c
   ATP + SALC + ACP <=> PPi + AMP  (cytosol)

70. rxn45209_c
   ATP + ocdca + ACP <=> PPi + AMP  (cytosol)

71. 1-tetradecanoyl-sn-glycerol 3-phosphate O-acyltransferase (n-C14:0) (rxn08084_c), EC 2.3.1.51
   1-tetradecanoyl-sn-glycerol 3-phosphate + H+ + Myristoyl-ACP <=> 1,2-ditetradecanoyl-sn-glycerol 3-phosphate + ACP  (cytosol)

72. diacylglycerol kinase (n-C14:0) (rxn08295_c), EC 2.7.1.107
   ATP + 1,2-Diacyl-sn-glycerol ditetradecanoyl <=> 1,2-ditetradecanoyl-sn-glycerol 3-phosphate + ADP  (cytosol)

73. CDP-Diacylglycerol pyrophostatase (n-C14:0) (rxn08200_c), EC 3.6.1.26
   CDP-1,2-ditetradecanoylglycerol + H2O <=> CMP + H+ + 1,2-ditetradecanoyl-sn-glycerol 3-phosphate  (cytosol)

74. myristoyl-1-acylglycerol-3-phosphate O-acyltransferase (rxn10212_c), EC 2.3.1.51
   H+ + Myristoyl-CoA + 1-tetradecanoyl-sn-glycerol 3-phosphate <=> CoA + 1,2-ditetradecanoyl-sn-glycerol 3-phosphate  (cytosol)

75. Phospholipase A2 (phosphatidate, n-C14:0) (periplasm) (rxn09145_c), EC 3.1.1.4
   H2O + 1,2-ditetradecanoyl-sn-glycerol 3-phosphate <=> 2 H+ + Myristic acid + 1-tetradecanoyl-sn-glycerol 3-phosphate  (cytosol)

76. Lysophospholipase L1 (2-acylglycerophosphotidate, n-C14:0) (periplasm) (rxn08797_c), EC 3.1.1.5
   1-tetradecanoyl-sn-glycerol 3-phosphate + H2O <=> Myristic acid + H+ + Glycerol-3-phosphate  (cytosol)

77. Phosphatidylglycerol synthase (n-C14:0) (rxn09109_c), EC 2.7.8.5
   CDP-1,2-ditetradecanoylglycerol + Glycerol-3-phosphate <=> Phosphatidylglycerophosphate ditetradecanoyl + CMP  (cytosol)

78. Phosphatidylglycerol synthase (n-C16:0) (rxn09111_c), EC 2.7.8.5
   CDP-1,2-dihexadecanoylglycerol + Glycerol-3-phosphate <=> Phosphatidylglycerophosphate dihexadecanoyl + CMP  (cytosol)

79. episterol ester hydrolase, yeast-specific (rxn13255_c)
   0.01 episterol ester, yeast-specific + H2O <=> 0.03 ocdca + 0.01 Episterol + 0.655 hexadecenoate + 0.01 hexacosanoate + 0.27 octadecenoate + H+ + 0.02 Palmitate + 0.015 Myristic acid  (cytosol)

80. rxn11305 (rxn11305_c)
   ATP + 8 NAD + 8 CoA + 8 FAD + Palmitate => 8 NADH + PPi + AMP + 8 Acetyl-CoA + 8 H+ + 8 FADH2  (cytosol)

81. fatty acid oxidation (double bonds on even num. carbon), peroxisomal (rxn09472_c)
   Tetradecenoyl-CoA + 6 H2O + 6 NAD + NADPH + 6 O2 + 6 CoA <=> 6 NADH + NADP + 7 Acetyl-CoA + 6 H2O2 + 6 H+  (cytosol)

82. Cofactor Pool (cofactor_rxn)
   0.005 Mn2+ + 0.005 Na+ + 0.005 Ca2+ + 0.005 BIOT + 0.005 PAN + 0.005 Pyridoxol + 0.005 Folate + 0.005 Nicotinamide + 0.005 ABEE + 0.005 Riboflavin + 0.005 Thiamin + 0.005 Co2+ + 0.005 Mg + 0.005 Fe2+ + 0.005 K+ + 0.005 Cl- + 0.005 Acetyl-CoA + 0.0005 CoA + 0.0005 FAD + 0.005 NAD + 0.005 NADH + 0.005 NADP + 0.005 NADPH + 0.005 ATP + 0.005 ADP + 0.5 Phosphate + 0.005 PPi + 0.005 GTP + 0.005 GDP => Cofactor Pool  (cytosol)

83. b-ketoacyl synthetase (n-C14:0) (rxn05744_c)
   12 NADPH + Acetyl-CoA + 17 H+ + 6 Malonyl-CoA => 5 H2O + 12 NADP + 7 CoA + 6 CO2 + Myristic acid  (cytosol)

84. fatty acid synthase (n-C16:1) (rxn10665_c)
   Malonyl-CoA + 3 NADPH + O2 + 4 H+ + Myristic acid <=> 3 H2O + 3 NADP + CoA + CO2 + hexadecenoate  (cytosol)

85. Phospholipase A (phosphatidylglycerol) (rxn10080_c)
   Phospatidylglycerol (Ecoli) + H2O <=> acyl-glycerophosphoglycerol + H+ + 0.36 Palmitate + 0.02 Myristic acid + 0.07 hexadecenoate + 0.5 octadecenoate + 0.05 tetradecenoate  (cytosol)

86. Lysophospholipase L (acyl-glycerophosphoglycerol) (rxn10082_c)
   H2O + acyl-glycerophosphoglycerol <=> Glycerophosphoglycerol + H+ + 0.36 Palmitate + 0.02 Myristic acid + 0.07 hexadecenoate + 0.5 octadecenoate + 0.05 tetradecenoate  (cytosol)

87. fatty acid synthase (n-C18:1) (rxn10667_c)
   3 NADPH + O2 + 4 H+ + Malonyl-CoA + Palmitate <=> 3 H2O + 3 NADP + CoA + CO2 + octadecenoate  (cytosol)

88. Fatty acid oxidation (octadecenoate) (rxn10643_c)
   8 H2O + ATP + 8 NAD + 9 CoA + 7 FAD + octadecenoate <=> 8 NADH + PPi + AMP + 9 Acetyl-CoA + 9 H+ + 7 FADH2  (cytosol)

89. fatty acid oxidation (octanoyl-CoA), peroxisomal (rxn09462_c)
   3 H2O + 3 NAD + 3 O2 + 3 CoA + Octanoyl-CoA <=> 3 NADH + 4 Acetyl-CoA + 3 H2O2 + 3 H+  (cytosol)

90. Fatty acid oxidation (n-C16:1) (rxn10663_c)
   7 H2O + ATP + 7 NAD + 8 CoA + 6 FAD + hexadecenoate <=> 7 NADH + PPi + AMP + 8 Acetyl-CoA + 8 H+ + 6 FADH2  (cytosol)

91. b-ketoacyl synthetase (n-C18:1) (rxn10030_c)
   15 NADPH + Acetyl-CoA + 22 H+ + 8 Malonyl-CoA <=> 7 H2O + 15 NADP + 9 CoA + 8 CO2 + octadecenoate  (cytosol)

92. Lysophospholipase L2 (2-acylglycerophosphoglycerol, n-C18:0) (rxn08850_c), EC 3.1.1.5
   2-Acyl-sn-glycero-3-phosphoglycerol octadecanoyl + H2O <=> H+ + ocdca + Glycerophosphoglycerol  (cytosol)

93. 2-acyl-glycerophospho-glycerol acyltransferase (n-C18:0) (rxn07965_c), EC 2.3.1.40
   ATP + ocdca + 2-Acyl-sn-glycero-3-phosphoglycerol octadecanoyl <=> Phosphatidylglycerol dioctadecanoyl + PPi + AMP + H+  (cytosol)

94. rxn11308 (rxn11308_c)
   ATP + 9 NAD + 9 CoA + 9 FAD + ocdca => 9 NADH + PPi + AMP + 9 Acetyl-CoA + 9 H+ + 9 FADH2  (cytosol)

95. Nitrite:Nitrite Oxidoreductase (rxn16597_c), EC 1.7.6.1
   3 Nitrite <=> Nitrate + H2O + H+ + 2 NO  (cytosol)

96. nitric oxide, NADPH2:oxygen oxidoreductase (rxn03991_c), EC 1.14.12.17
   NADPH + 2 O2 + 2 NO => NADP + H+ + 2 Nitrate  (cytosol)

97. rxn40643_c, EC 1.14.14.47
   4 O2 + 2 L-Arginine + 4 H+ + 3 Reduced-flavodoxins <=> 4 H2O + 2 Citrulline + 2 NO + 3 Oxidized-flavodoxins  (cytosol)

98. rxn47591_c
   NAD <=> N1-(beta-D-ribosyl)adenosine 5'(P1),5''(P2)-cyclic diphosphate + Nicotinamide  (cytosol)

99. rxn47816_c
   H2O + N1-(beta-D-ribosyl)adenosine 5'(P1),5''(P2)-cyclic diphosphate <=> 3 H+ + Phosphoribosyl-AMP  (cytosol)

100. Pyridoxal 5'-Phosphate Synthase (Glutamine Hydrolyzing) (rxn23024_c), EC 4.3.3.6
   NH3 + ribose-5-phosphate + Glyceraldehyde3-phosphate => 4 H2O + Phosphate + Pyridoxal phosphate + H+  (cytosol)

101. carboxymycobactin-Fe3-unloading (rxn13440_c)
   iron-III--chelated-carboxymycobactin-T--R8-carbon--final-carbon-is-carboxyl-group <=> carboxymycobactin-T--R8-carbon--final-carbon-is-carboxyl-group + fe3  (cytosol)

102. carboxymycobactin-synthesis (rxn13487_c)
   (R)-3-Hydroxybutanoate + Octanoyl-CoA + ATP + 2 NADP + 3 O2 + 2 L-Lysine + L-Serine + SALC <=> carboxymycobactin-T--R8-carbon--final-carbon-is-carboxyl-group + 5 H2O + 2 NADPH + ADP + Phosphate + CoA + CO2 + 4 H+  (cytosol)

103. Teichoic acid biosynthesis (teichoicacid_rxn)
   N-Acetyl-beta-D-mannosaminyl-1,4-N-acetyl-D- glucosaminyldiphosphoundecaprenol + CDPglycerol => Teichoic acid + CMP  (cytosol)

104. Gram positive cell wall biosynthesis (GmPos_cellwall)
   1.5 generic peptidoglycan (mass) + 0.05 Teichoic acid => Cell Wall polymer  (cytosol)

105. 2-(S-Glutathionyl)acetyl chloride:glutathione R-transferase (rxn04897_c), EC 2.5.1.18
   GSH + 2-(S-Glutathionyl)acetyl chloride <=> 2-(S-Glutathionyl)acetyl glutathione  (cytosol)

106. DNA replication (dna_rxn)
   dATP + 0.5 dCTP + TTP + 0.5 dGTP + 4 ATP + H2O => DNA replication + 4 ADP + 4 Phosphate + PPi  (cytosol)

107. Biotin synthase (rxn12868_c)
   H2O + ATP + 2 NAD + H2S + Dethiobiotin => 2 NADH + PPi + AMP + 3 H+ + BIOT  (cytosol)

108. Sodium Pump (rxn18910_c), EC 3.6.3.9, 7.2.2.l
   3 Na+ [extracellular] + H2O [extracellular] + ATP [cytosol] + 2 K+ [extracellular] <=> ADP [cytosol] + Phosphate [cytosol] + H+ [cytosol] + 2 K+ [cytosol] + 3 Na+ [cytosol]

109. Imidazoleglycerol-phosphate dehydratase (rxn30136_c)
   episterol ester, yeast-specific <=> imidazole acetol-phosphate + H2O  (cytosol)

110. rxn11118 (rxn11118_c)
   2 L-Cysteine => 2 H+ + L-Cystine  (cytosol)

111. 3-isopropylmalate dehydrogenase (rxn13022_c)
   NAD + 2-Isopropylmalate => NADH + CO2 + 4MOP  (cytosol)

112. rxn48546_c, EC 1.8.1.19
   NADP + H2S <=> NADPH + H+  (cytosol)

113. CDP diacylglycerol inositon 3-phosphatidyltransferase (rxn10737_c)
   L-Inositol + CDP-1,2-dihexadecanoylglycerol <=> CMP + H+ + 1-Phosphatidyl-myo-inositol  (cytosol)

114. phospholipase C (rxn10633_c)
   H2O + 1-Phosphatidyl-myo-inositol <=> H+ + Inositol 1-phosphate + 1,2-Diacyl-sn-glycerol dihexadecanoyl  (cytosol)

115. palmitoyl-UDP-glucosyltransferase (monoglucosyl) (rxn10280_c)
   1,2-Diacyl-sn-glycerol dihexadecanoyl + UDP-glucose <=> UDP + Monoglucosyl-1,2 dipalmitoylglycerol  (cytosol)

116. palmitoyl-UDP-glucosyltransferase (diglucosyl) (rxn10271_c)
   Monoglucosyl-1,2 dipalmitoylglycerol + UDP-glucose <=> Diglucosyl-1,2 dipalmitoylglycerol + UDP  (cytosol)

117. R08125 (rxn15721_c), EC 3.5.-.-
   H2O + Fructoselysine 6-phosphate <=> L-Lysine + 6-O-phosphonato-alpha-D-glucopyranose  (cytosol)

118. L-lysine:[tRNA(Ile2)]-cytidine34 ligase (AMP-forming) (rxn16439_c), EC 6.3.4.19
   [tRNA(Ile2)]-cytidine34 + ATP + L-Lysine <=> [tRNA(Ile2)]-lysidine34 + H2O + PPi + AMP  (cytosol)
   Genes: fma:FMG_0996 or tsh:Tsac_0935

119. Myristicoyl-CoA desaturase (n-C14:0CoA -> n-C14:1CoA) (rxn09460_c)
   Myristoyl-CoA + NADPH + O2 + 2 H+ <=> 2 H2O + NADP + Tetradecenoyl-CoA  (cytosol)

120. Phosphatidylglycerol phosphate phosphatase (Ecoli) (rxn10107_c), EC 3.1.3.27
   H2O + Phosphatidylglycerophosphate <=> Phosphate + Phospatidylglycerol (Ecoli)  (cytosol)

121. Myristoyl-[acyl-carrier protein] synthase (rxn13850_c)
   NADH + 2 H+ + Tetradecenoyl-ACP <=> NAD + Myristoyl-ACP  (cytosol)

122. Peptidoglycan synthesis (peptidoglycan_rxn)
   Undecaprenyl-diphospho-N-acetylmuramoyl-(N-acetylglucosamine)-L-alanyl-gamma-D-glutamyl-L-lysyl-D-alanyl-D-alanine + Undecaprenyl-diphospho-N-acetylmuramoyl--N-acetylglucosamine-L-ala-D-glu-meso-2-6-diaminopimeloyl-D-ala-D-ala + 4 ATP + H2O => generic peptidoglycan (mass) + Bactoprenyl diphosphate + 0.5 D-Alanine + 4 ADP + 4 Phosphate  (cytosol)

123. D-Amino acid dehydrogenase (rxn08291_c), EC 1.4.99.1
   H2O + FAD + D-Alanine <=> NH3 + Pyruvate + FADH2  (cytosol)

124. Sulfur:oxygen oxidoreductase (rxn33681_c), EC 1.13.11.18
   H2O + O2 + H2S => 2 H+ + Sulfite  (cytosol)

125. acyl-CoA:malonyl-CoA C-acyltransferase (decarboxylating, oxoacyl- (rxn05017_c), EC 2.3.1.161
   Dihydromonacolin L => 11 NADPH + S-Adenosyl-L-methionine + Acetyl-CoA + 10 H+ + 8 Malonyl-CoA  (cytosol)

126. S-adenosyl-L-methionine:rRNA (guanine-N2-)-methyltransferase (rxn07214_c), EC 2.1.1.171, 2.1.1.172, 2.1.1.173
   rRNA + S-Adenosyl-L-methionine <=> rRNA containing N2-methylguanine + S-Adenosyl-homocysteine  (cytosol)
   Genes: mff:MFFC18_28560 or bhp:BHAMNSH16_04585 or mif:Metin_1239 or fnu:FN0907 or fma:FMG_0676

127. S-Adenosyl-L-Methionine:2-(3-Carboxy-3-Aminopropyl)-L-Histidine Methyltransferase (rxn12113_c), EC 2.1.1.98
   2-[3-Carboxy-3-(methylammonio)propyl]-L-histidine + S-Adenosyl-L-methionine <=> 2-[3-Carboxy-3-(dimethylammonio)propyl]-L-histidine + S-Adenosyl-homocysteine + H+  (cytosol)
   Genes: mani:DP067_03580

128. S-Adenosyl-L-Methionine:2-(3-Carboxy-3-Aminopropyl)-L-Histidine Methyltransferase (rxn03091_c), EC 2.1.1.98
   2-(3-Carboxy-3-aminopropyl)-L-histidine + S-Adenosyl-L-methionine <=> 2-[3-Carboxy-3-(methylammonio)propyl]-L-histidine + S-Adenosyl-homocysteine + H+  (cytosol)
   Genes: mani:DP067_03580

129. S-Adenosyl-L-Methionine:2-(3-Carboxy-3-Aminopropyl)-L-Histidine Methyltransferase (rxn12114_c), EC 2.1.1.98
   S-Adenosyl-L-methionine + 2-[3-Carboxy-3-(dimethylammonio)propyl]-L-histidine <=> Diphthine + S-Adenosyl-homocysteine + H+  (cytosol)
   Genes: mani:DP067_03580

130. S-Adenosyl-L-methionine:tRNA (guanine-N1-)-methyltransferase (rxn11548_c)
   tRNA guanine + S-Adenosyl-L-methionine <=> tRNA containing N1-methylguanine + S-Adenosyl-homocysteine + H+  (cytosol)
   Genes: fma:FMG_0529

131. Imidazole Glycerol Phosphate Synthase (rxn33998_c), EC 2.4.2.-, 4.2.1.19
   Glutamine + phosphoribulosylformimino-AICAR-phosphate => H2O + L-Glutamate + H+ + imidazole acetol-phosphate + AICAR  (cytosol)

Genes: dwd:DSCW_52390, dgi:Desgi_1430, gac:GACE_0796, ppsc:EHS13_20670, rbs:RHODOSMS8_01342, ddf:DEFDS_0225, gtl:EP073_00665, caby:Cabys_1654, mbak:MSBR3_0584, emt:CPZ25_011810, top:TOPB45_0471, cth:Cthe_0605, panc:E2636_12540, ssa:SSA_0257, ctyk:CTK_C04620, ctet:BN906_02294, cohn:KCTCHS21_26610, cpro:CPRO_03360, bsu:BSU35620, roc:HF520_02550, dhd:Dhaf_4160, bon:A361_24900, ctyk:CTK_C04630, cbol:CGC65_22710, bcy:Bcer98_3449, bso:BSNT_10197, bacq:DOE78_17775, bpu:BPUM_3214, mff:MFFC18_28560, bhp:BHAMNSH16_04585, mif:Metin_1239, fnu:FN0907, fma:FMG_0676, fma:FMG_0394, ruj:E5Z56_01315, dat:HRM2_16600, gbm:Gbem_3607, eex:EZJ17_02505, mmy:MSC_0764, rmc:RMONA_03735, fma:FMG_0569, rum:CK1_05510, sgw:D7D53_05520, nmv:NITMOv2_0338, mup:A0256_17790, pmob:HG718_01310, brk:CWS35_01960, hhl:Halha_2370, gak:X907_0578, ksc:CD178_02331, fma:FMG_0765, fma:FMG_0751, cpat:CLPA_c20350, kst:KSMBR1_2007, pri:PRIO_2916, dal:Dalk_2742, ppsy:AOC04_12150, fma:FMG_0486, tma:TM0267, fma:FMG_1623, fma:FMG_1624, ocy:OSSY52_14560, mbah:HYN46_16595, mcp:MCAP_0819, cli:Clim_2373, ctyk:CTK_C30570, stb:SGPB_0823, cace:CACET_c36640, fma:FMG_0874, apv:Apar_0977, fma:FMG_0404, fma:FMG_1039, mani:DP067_03580, hpaz:K756_11830, fma:FMG_1586, fma:FMG_0827, fma:FMG_0850, fma:FMG_0853, pzu:PHZ_c1660, fma:FMG_0529, tki:TKV_c02260, fma:FMG_1036, fma:FMG_1158, psf:PSE_3210, fma:FMG_0813, vei:Veis_0353, lagg:B0E33_10030, fma:FMG_1327, fma:FMG_1365, fma:FMG_0996, tsh:Tsac_0935, meso:BSQ44_05305, pmz:HMPREF0659_A5818, rpt:Rpal_0137, dalk:DSCA_39340, nga:Ngar_c06000, fma:FMG_0101, fma:FMG_0466, cbb:CLD_2374, bsm:BSM4216_1179, fma:FMG_1290, hni:W911_04430, bcv:Bcav_2396, fma:FMG_1230